Ascorbate and aldarate metabolism in Coprococcus nov ERR2221394
Subsystem of AGORA2 Coprococcus nov ERR2221394, a genome-scale metabolic model of Coprococcus nov ERR2221394, version 2.01. It holds 3 reactions and 2 genes.

1. L-ascorbate 6-phosphate lactonase (ASCBPL), EC 3.1.1.-
   L-ascorbate-6-phosphate + H2O -> 3-keto-L-gulonate-6-phosphate + H+  (cytosol)
   Genes: ERR2221394.contigs.RAST.CDS.232

2. glucarate dehydratase (GLCRD), EC 4.2.1.40
   D-glucarate(2-) -> 5-Dehydro-4-deoxy-D-glucarate + H2O  (cytosol)
   Genes: ERR2221394.contigs.RAST.CDS.21

3. D-glucarate hydro-lyase (GLCRHL), EC 4.2.1.40
   D-glucarate(2-) -> 2-Dehydro-3-deoxy-D-glucarate + H2O  (cytosol)
   Genes: ERR2221394.contigs.RAST.CDS.21

Genes: ERR2221394.contigs.RAST.CDS.232, ERR2221394.contigs.RAST.CDS.21